poly(ribitol phosphate) wall teichoic acid biosynthesis II (S. aureus) in Enterococcus faecalis
Subsystem of KB1 (AGStecher/OMM12-Resource), a genome-scale metabolic model of Enterococcus faecalis. It holds 5 reactions and 22 genes.

1. ATP phosphohydrolase (protein-secreting) (rxn00062_c0), EC 7.1.2.2, 3.6.3.14
   H2O + ATP → Phosphate + H+ + ADP  (cytosol)
   Genes: ((QQR12124_1 or QQR12897_1) and QQR12899_1) or QQR11448_1 or QQR11530_1 or QQR11651_1 or QQR11654_1 or QQR11655_1 or QQR11755_1 or QQR12211_1 or QQR12340_1 or QQR12341_1 or QQR12362_1 or QQR12363_1 or QQR12608_1 or QQR12834_1 or QQR12912_1 or QQR12913_1 or QQR12969_1 or QQR13004_1 or QQR13015_1

2. Teichoic acid (unsubstituted) export (rxn10194_c0), EC 7.5.2.4, 3.6.3.40
   Prenol-45n teichoic acid + Peptidoglycan polymer (n-1 subunits) ⇌ H+ + Undecaprenylphosphate + glycerol teichoic acid (n=45), linked, unsubstituted  (cytosol)
   Genes: QQR12969_1

3. UDP-N-acetyl-D-glucosamine:undecaprenyl-phosphate N-acetyl-D-glucosamine phosphotransferase (rxn08040_c0), EC 2.7.8.33
   UDP-N-acetylglucosamine + Undecaprenylphosphate ⇌ UMP + Undecaprenyl diphospho N-acetyl-glucosamine  (cytosol)
   Genes: QQR12581_1

4. Teichoic acid (glucose substituted) export (rxn10195_c0), EC 7.5.2.4, 3.6.3.40
   Peptidoglycan polymer (n-1 subunits) + Prenol-45n teichoic acid-glucose substituted ⇌ H+ + Undecaprenylphosphate + glycerol teichoic acid (n=45), linked, glucose substituted  (cytosol)
   Genes: QQR12969_1

5. Teichoic acid (D-alanine substituted) export (rxn10196_c0), EC 7.5.2.4, 3.6.3.40
   Peptidoglycan polymer (n-1 subunits) + Prenol-45n teichoic acid-alanine substituted ⇌ H+ + Undecaprenylphosphate + glycerol teichoic acid (n=45), linked, D-ala substituted  (cytosol)
   Genes: QQR12969_1

Genes: QQR12124_1, QQR12897_1, QQR12899_1, QQR11448_1, QQR11530_1, QQR11651_1, QQR11654_1, QQR11655_1, QQR11755_1, QQR12211_1, QQR12340_1, QQR12341_1, QQR12362_1, QQR12363_1, QQR12608_1, QQR12834_1, QQR12912_1, QQR12913_1, QQR12969_1, QQR13004_1, QQR13015_1, QQR12581_1